oleandomycin activation/inactivation in an organism or community that the file does not name
Subsystem of GCA_000011065.1 (dienerlab/2026_strain_course), a genome-scale metabolic model of an organism or community that the file does not name. It holds 3 reactions and 7 genes.

1. ATP phosphohydrolase (protein-secreting), EC 7.1.2.2
   H2O + ATP → H+ + ADP + Phosphate  (cytosol)
   Genes: AE015928_1_1334 or AE015928_1_737 or AE015928_1_119 or AE015928_1_1326 or AE015928_1_823

2. xenobiotic-transporting ATPase, EC 7.6.2.2
   H2O [cytosol] + ATP [cytosol] + Puromycin [cytosol] → H+ [cytosol] + ADP [cytosol] + Phosphate [cytosol] + Puromycin [extracellular space]
   Genes: AE015928_1_3472 or AE015928_1_517

3. Clavulanate-exporting ATPase, EC 7.6.2.2
   H2O [cytosol] + ATP [cytosol] + Clavulanate [cytosol] → H+ [cytosol] + ADP [cytosol] + Phosphate [cytosol] + Clavulanate [extracellular space]
   Genes: AE015928_1_3472 or AE015928_1_517